Cardiolipin Biosynthesis CL(15:0/i-16:0/18:2(9Z,11Z)/24:0) (SMP0205179)

Organism: Homo sapiens
Category: Metabolite Pathway / Metabolic

Description
Cardiolipin (CL) is an important component of the inner mitochondrial membrane where it constitutes about 20% of the total lipid composition. It is essential for the optimal function of numerous enzymes that are involved in mitochondrial energy metabolism (Wikipedia). Cardiolipin biosynthesis occurs mainly in the mitochondria, but there also exists an alternative synthesis route for CDP-diacylglycerol that takes place in the endoplasmic reticulum. This second route may supplement this pathway. All membrane-localized enzymes are coloured dark green in the image. First, dihydroxyacetone phosphate (or glycerone phosphate) from glycolysis is used by the cytosolic enzyme glycerol-3-phosphate dehydrogenase [NAD(+)] to synthesize sn-glycerol 3-phosphate. Second, the mitochondrial outer membrane enzyme glycerol-3-phosphate acyltransferase esterifies an acyl-group to the sn-1 position of sn-glycerol 3-phosphate to form 1-acyl-sn-glycerol 3-phosphate (lysophosphatidic acid or LPA). Third, the enzyme 1-acyl-sn-glycerol-3-phosphate acyltransferase converts LPA into phosphatidic acid (PA or 1,2-diacyl-sn-glycerol 3-phosphate) by esterifying an acyl-group to the sn-2 position of the glycerol backbone. PA is then transferred to the inner mitochondrial membrane to continue cardiolipin synthesis. Fourth, magnesium-dependent phosphatidate cytidylyltransferase catalyzes the conversion of PA into CDP-diacylglycerol. Fifth, CDP-diacylglycerol--glycerol-3-phosphate 3-phosphatidyltransferase synthesizes phosphatidylglycerophosphate (PGP). Sixth, phosphatidylglycerophosphatase and protein-tyrosine phosphatase dephosphorylates PGP to form phosphatidylglycerol (PG). Last, cardiolipin synthase catalyzes the synthesis of cardiolipin by transferring a phosphatidyl group from a second CDP-diacylglycerol to PG. It requires a divalent metal cation cofactor.

References
PMID 16678169, PMID 21173190, PMID 22409430, PMID 18238778, PMID 16460752, PMID 24549054, PMID 7772607, PMID 14702039, PMID 17974005